Purine metabolism in Gardnerella vaginalis 0288E
Subsystem of 698952.3 (emmamglass/bacterialvaginosis_interactions), a genome-scale metabolic model of Gardnerella vaginalis 0288E. It holds 61 reactions and 55 genes.
The model file names no subsystems; reactions are grouped by the subsystem or pathway that their identifiers have in BiGG, VMH, KEGG or MetaCyc, so a group may be only a fragment of its pathway.
Identifiers like prag:EKN56_03970 are KEGG genes, often of other species, which seem to stand in for this genome's matching genes.

reaction | equation | compartment | EC | gene rule | PMID
rxn15018_c: Amp Phosphoribohydrolase | H2O + AMP <=> alpha-D-Ribose 5-phosphate + Adenine | cytosol | 3.2.2.4 | prag:EKN56_03970 | -
rxn37586_c: N-Ribosyladenine Ribohydrolase | Adenosine + H2O <=> Adenine + beta-D-Ribofuranose | cytosol | 3.2.2.1, 3.2.2.7 | gvh:HMPREF9231_0670 or tta:Theth_1215 or gvg:HMPREF0421_21146 or gvh:HMPREF9231_1032 | -
rxn38024_c: ADENPRIBOSYLTRAN-RXN | PRPP + Adenine => PPi + AMP + H+ | cytosol | 2.4.2.7, 2.4.2.8 | syf:Synpcc7942_2454 or gvg:HMPREF0421_20854 or gvg:HMPREF0421_20441 | -
rxn37600_c: Inosinase | Inosine + H2O <=> HYXN + beta-D-Ribofuranose | cytosol | 3.2.2.1, 3.2.2.2 | gvh:HMPREF9231_0670 or tta:Theth_1215 or gvg:HMPREF0421_21146 or gvh:HMPREF9231_1032 | -
rxn32969_c: Hypoxanthine Phosphoribosyltransferase | PRPP + HYXN => PPi + H+ + IMP | cytosol | 2.4.2.8 | gvg:HMPREF0421_20441 | -
rxn27686_c: ADENYLOSUCCINATE-SYNTHASE-RXN | L-Aspartate + IMP + GTP => Adenylosuccinate + Phosphate + GDP + 2 H+ | cytosol | 6.3.4.4 | gvg:HMPREF0421_20055 | -
rxn27708_c: 6-N-(1,2-dicarboxyethyl)AMP AMP-lyase | Adenylosuccinate <=> AMP + Fumarate | cytosol | 4.3.2.2 | gvg:HMPREF0421_20644 | -
rxn35698_c: 6-N-(1,2-Dicarboxyethyl)Amp Amp-Lyase | SAICAR <=> Fumarate + AICAR | cytosol | 4.3.2.2 | gvg:HMPREF0421_20644 | -
rxn27692_c: 10-Formyltetrahydrofolate:5'-phosphoribosyl-5-amino-4- | 10-Formyltetrahydrofolate + AICAR <=> FAICAR + Tetrahydrofolate | cytosol | 2.1.2.3 | gvh:HMPREF9231_0718 | -
rxn32750_c: Phosphoribosylglycinamide Formyltransferase | 10-Formyltetrahydrofolate + GAR <=> H+ + Tetrahydrofolate + N-Formyl-GAR | cytosol | 2.1.2.2 | gvh:HMPREF9231_0696 | -
rxn32174_c: Phosphoribosylformylglycinamidine Synthase | N-Formyl-GAR + H2O + ATP + L-Glutamine => ADP + Phosphate + L-Glutamate + H+ + 5'-Phosphoribosylformylglycinamidine | cytosol | 6.3.5.3 | gvh:HMPREF9231_0694 | -
rxn32851_c: Phosphoribosylformylglycinamidine Cyclo-Ligase | 5'-Phosphoribosylformylglycinamidine + ATP <=> ADP + Phosphate + H+ + AIR | cytosol | 6.3.3.1 | erm:EYR00_11420 or ruk:A4V00_16220 or clt:CM240_2724 or gvh:HMPREF9231_0692 | -
rxn05114_c: 5-Amino-1-(5-Phospho-D-Ribosyl)Imidazole:Carbon-Dioxide Ligase (Adp-Forming) | H2CO3 + AIR + ATP => 5-phosphoribosyl-5-carboxyaminoimidazole + ADP + Phosphate + 2 H+ | cytosol | 6.3.4.18 | gvg:HMPREF0421_20882 | -
rxn30710_c: IMP 1,2-hydrolase (decyclizing) | FAICAR => H2O + IMP | cytosol | 2.1.2.3, 3.5.4.10 | gvh:HMPREF9231_0718 | -
rxn27944_c: IMP dehydrogenase | H2O + NAD + IMP <=> NADH + H+ + XMP | cytosol | 1.1.1.205 | gvh:HMPREF9231_0768 or gvg:HMPREF0421_20943 | -
rxn27919_c: Gmp Synthetase | ATP + NH3 + XMP => PPi + AMP + 3 H+ + GMP | cytosol | 6.3.4.1, 6.3.5.2 | gvh:HMPREF9231_0973 | -
rxn32176_c: Guanylate Kinase | ATP + H+ + GMP <=> ADP + GDP | cytosol | 2.7.4.8 | gvg:HMPREF0421_20760 | -
rxn30908_c: 5'-AMP nucleotidase | H2O + GMP <=> Phosphate + Guanosine | cytosol | 3.1.3.5 | bih:BIP78_1623 | -
rxn15229_c: Guanosine ribohydrolase | Guanosine + H2O <=> Guanine + beta-D-Ribofuranose | cytosol | 3.2.2.1 | gvh:HMPREF9231_0670 or tta:Theth_1215 or gvg:HMPREF0421_21146 or gvh:HMPREF9231_1032 | -
rxn32386_c: Diphosphate 5-Phospho-Alpha-D-Ribosyltransferase | PRPP + Guanine => PPi + H+ + GMP | cytosol | 2.4.2.22, 2.4.2.7, 2.4.2.8 | syf:Synpcc7942_2454 or gvg:HMPREF0421_20854 or gvg:HMPREF0421_20441 or gvh:HMPREF9231_0433 | -
rxn38134_c: GMP synthase | H2O + ATP + L-Glutamine + XMP => PPi + AMP + L-Glutamate + 3 H+ + GMP | cytosol | 6.3.5.2 | gvh:HMPREF9231_0973 | -
rxn33762_c: Xanthosine 5'-Phosphate Phosphohydrolase | H2O + XMP => Phosphate + Xanthosine | cytosol | 3.1.3.5 | bih:BIP78_1623 | -
rxn32246_c: RXN0-363 | Xanthosine + H2O <=> D-Ribose + XAN | cytosol | 3.2.2.1, 3.2.2.8 | gvh:HMPREF9231_0670 or tta:Theth_1215 or gvg:HMPREF0421_21146 or gvh:HMPREF9231_1032 | -
rxn33365_c: Xmp:Pyrophosphate Phosphoribosyltransferase | PRPP + XAN => PPi + H+ + XMP | cytosol | 2.4.2.22, 2.4.2.8 | gvg:HMPREF0421_20441 or gvh:HMPREF9231_0433 | -
rxn30907_c: 5'-AMP nucleotidase | H2O + IMP <=> Phosphate + Inosine | cytosol | 3.1.3.5, 3.1.3.99 | bih:BIP78_1623 | -
rxn05115_c: 5-carboxyamino-1-(5-phospho-D-ribosyl)imidazole carboxymutase | 5'-Phosphoribosyl-4-carboxy-5-aminoimidazole => 5-phosphoribosyl-5-carboxyaminoimidazole + H+ | cytosol | 5.4.99.18 | gvg:HMPREF0421_20883 | -
rxn35429_c: Adenylate Cyclase, Nucleus | ATP => cAMP + PPi + H+ | cytosol | 4.6.1.1 | teh:GKE56_07695 or arp:NIES39_A07050 or ter:Tery_3412 or aba:Acid345_2395 | -
rxn35443_c: Guanylate Cyclase, Nucleus | GTP => cGMP + PPi + H+ | cytosol | 4.6.1.1, 4.6.1.2 | teh:GKE56_07695 or arp:NIES39_A07050 or ter:Tery_3412 or aba:Acid345_2395 | -
rxn30429_c: 2'-Deoxyguanosine 5'-diphosphate:oxidized-thioredoxin | GDP + trdrd <=> dGDP + H2O + trdox | cytosol | 1.17.4.1 | gvg:HMPREF0421_21332 or gvg:HMPREF0421_21333 or mev:Metev_0772 | -
rxn32939_c: Dgmp Phosphotransferase | ATP + H+ + dGMP <=> ADP + dGDP | cytosol | 2.7.4.12, 2.7.4.8 | gvg:HMPREF0421_20760 | -
rxn35430_c: dATP:pyruvate O2-phosphotransferase | Phosphoenolpyruvate + H+ + dGDP <=> Pyruvate + dGTP | cytosol | 2.7.1.40 | gvg:HMPREF0421_20976 | -
rxn35442_c: GTP:pyruvate 2-O-phosphotransferase | GDP + Phosphoenolpyruvate + H+ <=> Pyruvate + GTP | cytosol | 2.7.1.40 | gvg:HMPREF0421_20976 | -
rxn35439_c: dATP:pyruvate 2-O-phosphotransferase | Phosphoenolpyruvate + H+ + dADP <=> dATP + Pyruvate | cytosol | 2.7.1.40 | gvg:HMPREF0421_20976 | -
rxn32974_c: 2'-Deoxyguanosine 5'-triphosphate diphosphohydrolase | dGTP + H2O => dGMP + PPi + 2 H+ | cytosol | 3.6.1.-, 3.6.1.19 | cst:CLOST_0588 or hadh:FRZ61_49710 or gvh:HMPREF9231_1158 | -
rxn32378_c: 2'-Deoxyguanosine 5'-monophosphate phosphohydrolase | H2O + dGMP => Phosphate + Deoxyguanosine | cytosol | 3.1.3.5 | bih:BIP78_1623 | -
rxn01352_c: dGTP triphosphohydrolase | H2O + dGTP <=> Deoxyguanosine + Triphosphate + H+ | cytosol | 3.1.5.1 | gvg:HMPREF0421_20910 | -
rxn30428_c: 2'-Deoxyadenosine 5'-diphosphate:oxidized-thioredoxin | ADP + trdrd <=> dADP + H2O + trdox | cytosol | 1.17.4.1 | gvg:HMPREF0421_21332 or gvg:HMPREF0421_21333 or mev:Metev_0772 | -
rxn32473_c: Atp:Damp Phosphotransferase | dAMP + ATP + H+ <=> ADP + dADP | cytosol | 2.7.4.11, 2.7.4.3 | gvg:HMPREF0421_21262 | -
rxn02020_c: P1,P4-Bis(5'-nucleosyl)-tetraphosphate nucleotidohydrolase | XppppX + H2O => XMP + XTP + H+ | cytosol | 3.6.1.17 | pas:Pars_2202 | -
rxn01962_c: XTP pyrophosphohydrolase | XTP + H2O => PPi + 2 H+ + XMP | cytosol | 3.6.1.-, 3.6.1.19, 3.6.1.66 | cst:CLOST_0588 or hadh:FRZ61_49710 or gvh:HMPREF9231_1158 | -
rxn32324_c: Bis(5'-Nucleosyl)-Tetraphosphatase (Asymmetrical) | GppppG + H2O => GMP + GTP + H+ | cytosol | 3.6.1.17 | pas:Pars_2202 | -
rxn28560_c: Adp-Ribose Pyrophosphatase | ADPribose + H2O => ribose-5-phosphate + AMP + 2 H+ | cytosol | 3.6.1.-, 3.6.1.13, 3.6.1.21 | abf:AMK58_07700 | -
rxn38233_c: 3.6.4.9-RXN | H2O + ATP => ADP + Phosphate + H+ | cytosol | 3.6.1.15, 3.6.1.3, 3.6.1.5 | cben:EG339_12470 or cmq:B840_02390 or cki:Calkr_2296 | -
rxn03039_c: 1-(5'-Phosphoribosyl)-5-Amino-4-Imidazolecarboxamide:Pyrophosphate Phosphoribosyltransferase | 5-Amino-4-imidazolecarboxyamide + PRPP => AICAR + PPi + H+ | cytosol | 2.4.2.7 | syf:Synpcc7942_2454 or gvg:HMPREF0421_20854 | -
rxn02518_c: 2'-Deoxyinosine-5'-triphosphate pyrophosphohydrolase | dITP + H2O => dIMP + PPi + 2 H+ | cytosol | 3.6.1.-, 3.6.1.19 | cst:CLOST_0588 or hadh:FRZ61_49710 or gvh:HMPREF9231_1158 | -
rxn33568_c: GTP diphosphohydrolase (diphosphate-forming) | H2O + GTP => PPi + 2 H+ + GMP | cytosol | 3.6.1.19, 3.6.1.8 | cst:CLOST_0588 or hadh:FRZ61_49710 or gvh:HMPREF9231_1158 | -
rxn32148_c: Inosine 5'-triphosphate pyrophosphohydrolase | ITP + H2O => PPi + 2 H+ + IMP | cytosol | 3.6.1.-, 3.6.1.19, 3.6.1.8 | cst:CLOST_0588 or hadh:FRZ61_49710 or gvh:HMPREF9231_1158 | -
rxn33490_c: Sulfate Adenylyltransferase | APS + PPi => ATP + Sulfate | cytosol | 2.7.7.4 | abq:ABAZ39_06030 or rpe:RPE_1761 or azt:TSH58p_03810 or gak:X907_0578 | -
rxn27688_c: Adenylylsulfate Kinase | ATP + APS <=> 3-phosphoadenylylsulfate + ADP + H+ | cytosol | 2.7.1.25 | abq:ABAZ39_06030 or rpe:RPE_1761 or azt:TSH58p_03810 or gak:X907_0578 | -
rxn37546_c: Phosphoribosylaminoimidazole-Succinocarboxamide Synthetase | ATP + L-Aspartate + 5'-Phosphoribosyl-4-carboxy-5-aminoimidazole => ADP + Phosphate + 2 H+ + SAICAR | cytosol | 6.3.2.6 | gvh:HMPREF9231_0695 | -
rxn33193_c: Gtp Diphosphokinase | ATP + GTP <=> AMP + 2 H+ + Guanosine 5'-triphosphate,3'-diphosphate | cytosol | 2.7.6.5 | gvh:HMPREF9231_0928 or gvg:HMPREF0421_21112 or gvh:HMPREF9231_0300 | -
rxn33412_c: Guanosine-5'-Triphosphate,3'-Diphosphate Pyrophosphatase | Guanosine 5'-triphosphate,3'-diphosphate + H2O => Guanosine 3',5'-bis(diphosphate) + Phosphate + H+ | cytosol | 3.6.1.11, 3.6.1.40 | gvg:HMPREF0421_20721 | -
rxn33062_c: Guanosine-3',5'-bis(diphosphate) 3'-pyrophosphohydrolase | H2O + Guanosine 3',5'-bis(diphosphate) => PPi + GDP | cytosol | 3.1.7.2 | gvh:HMPREF9231_0928 | -
rxn35431_c: APS:ATP adenylyltransferase | ATP + APS => Sulfate + H+ + AppppA | cytosol | 2.7.7.53 | cef:CE0265 | -
rxn00133_c: P1,P4-Bis(5'-Adenosyl)-Tetraphosphate Adenylohydrolase | AppppA + H2O <=> ATP + AMP + H+ | cytosol | 3.6.1.17, 3.6.1.61 | pas:Pars_2202 | -
rxn35428_c: ADP:ATP adenylyltransferase | ATP + ADP => Phosphate + H+ + AppppA | cytosol | 2.7.7.53 | cef:CE0265 | -
rxn27685_c: Adenylokinase | ATP + AMP + H+ <=> 2 ADP | cytosol | 2.7.4.3 | gvg:HMPREF0421_21262 | -
rxn31973_c: 5'-Nucleotidase | H2O + AMP => Phosphate + Adenosine | cytosol | 3.1.3.5 | bih:BIP78_1623 | -
rxn33474_c: 2'-Deoxyadenosine 5'-monophosphate phosphohydrolase | H2O + dAMP => Deoxyadenosine + Phosphate | cytosol | 3.1.3.5 | bih:BIP78_1623 | -
rxn28100_c: Glutamine Ribosylpyrophosphate 5-Phosphate Amidotransferase | H2O + L-Glutamine + PRPP => PPi + L-Glutamate + H+ + 5-Phosphoribosylamine | cytosol | 2.4.2.14 | gvg:HMPREF0421_20875 | -
rxn27916_c: Phosphoribosylglycinamide Synthetase | 5-Phosphoribosylamine + ATP + Glycine => ADP + Phosphate + H+ + GAR | cytosol | 6.3.4.13 | gvg:HMPREF0421_20877 | -